Terpenoid backbone biosynthesis in Actinobacillus pleuropneumoniae serovar 6 str Femo
Subsystem of AGORA2 Actinobacillus pleuropneumoniae serovar 6 str Femo, a genome-scale metabolic model of Actinobacillus pleuropneumoniae serovar 6 str Femo, version 2.01. It holds 19 reactions and 17 genes.

1. 1-deoxy-D-xylulose 5-phosphate synthase (DXPS), EC 4.1.3.37
   Glyceraldehyde 3-phosphate + H+ + Pyruvate => CO2 + 1-deoxy-D-xylulose 5-phosphate  (cytosol)
   Genes: 754256.7.262.peg

2. 1-deoxy-D-xylulose reductoisomerase, reversible (DXPRIr), EC 1.1.1.267
   1-deoxy-D-xylulose 5-phosphate + H+ + NADPH <=> 2-C-methyl-D-erythritol 4-phosphate + NADP+  (cytosol)
   Genes: APP6_RS01520 or WP_005620038.1

3. 2-C-methyl-D-erythritol 4-phosphate cytidylyltransferase (MEPCT), EC 2.7.7.60
   2-C-methyl-D-erythritol 4-phosphate + CTP + H+ => 4-(cytidine 5-diphospho)-2-C-methyl-D-erythritol + Diphosphate  (cytosol)
   Genes: APP6_RS09025 or WP_005607739.1

4. 4-(cytidine 5-diphospho)-2-C-methyl-D-erythritol kinase (CDPMEK), EC 2.7.1.148
   4-(cytidine 5-diphospho)-2-C-methyl-D-erythritol + ATP => 2-phospho-4-(cytidine 5-diphospho)-2-C-methyl-D-erythritol + ADP + H+  (cytosol)
   Genes: APP6_RS10145

5. 2-C-methyl-D-erythritol 2,4-cyclodiphosphate synthase (MECDPS), EC 4.6.1.12
   2-phospho-4-(cytidine 5-diphospho)-2-C-methyl-D-erythritol => 2-C-methyl-D-erythritol 2,4-cyclodiphosphate + CMP  (cytosol)
   Genes: WP_005607742.1 or APP6_RS09020

6. 2C-methyl-D-erythritol 2,4 cyclodiphosphate dehydratase (MECDPDH2), EC 1.17.7.1
   2-C-methyl-D-erythritol 2,4-cyclodiphosphate + NADH => 1-hydroxy-2-methyl-2-(E)-butenyl 4-diphosphate + H2O + NAD+  (cytosol)
   Genes: APP6_RS03110

7. 1-hydroxy-2-methyl-2-(E)-butenyl 4-diphosphate reductase (dmpp) (DMPPS), EC 1.17.1.2
   1-hydroxy-2-methyl-2-(E)-butenyl 4-diphosphate + H+ + NADH => Dimethylallyl diphosphate + H2O + NAD+  (cytosol)
   Genes: APP6_RS07610 or WP_005602191.1

8. Dimethylallyl-diphosphate:aspulvinone-E dimethylallyltransferase (DMADPMAT)
   Aspulvinone E + 2 Dimethylallyl diphosphate <=> Aspulvinone H + 2 Diphosphate  (cytosol)
   Genes: APP6_RS09640

9. 4-hydroxy-3-methylbut-2-enyl diphosphate reductase (NADP), reversible (DMPPS2r), EC 1.17.1.2
   1-hydroxy-2-methyl-2-(E)-butenyl 4-diphosphate + H+ + NADPH <=> Dimethylallyl diphosphate + H2O + NADP+  (cytosol)
   Genes: APP6_RS07610 or WP_005602191.1

10. dimethylallyl-diphosphate:leachianone-G 2-dimethylallyltransferase (LCNGDMAT)
   Dimethylallyl diphosphate + Leachianone G <=> Diphosphate + Sophoraflavanone G  (cytosol)
   Genes: APP6_RS04500

11. dimethylallyl-diphosphate:naringenin 8-dimethylallyltransferase (NGNDMAT)
   Dimethylallyl diphosphate + Naringenin <=> Flavaprenin + Diphosphate  (cytosol)
   Genes: APP6_RS07735 or WP_005620580.1

12. 1-hydroxy-2-methyl-2-(E)-butenyl 4-diphosphate reductase (ipdp) (IPDPS), EC 1.17.1.2
   1-hydroxy-2-methyl-2-(E)-butenyl 4-diphosphate + H+ + NADH => H2O + Isopentenyl diphosphate + NAD+  (cytosol)
   Genes: APP6_RS07610 or WP_005602191.1

13. geranylgeranyltranstransferase (GGTT), EC 2.5.1.81
   2-trans,6-trans,10-trans-geranylgeranyl diphosphate(3-) + Isopentenyl diphosphate => all-trans-Pentaprenyl diphosphate + Diphosphate  (cytosol)
   Genes: APP6_RS04685

14. trans-pentaprenyltranstransferase (PPTT), EC 2.5.1.90
   Isopentenyl diphosphate + all-trans-Pentaprenyl diphosphate => all-trans-Hexaprenyl diphosphate + Diphosphate  (cytosol)
   Genes: APP6_RS04685

15. trans-hexaprenyltranstransferase (HEXTT), EC 2.5.1.30
   all-trans-Hexaprenyl diphosphate + Isopentenyl diphosphate => all-trans-Heptaprenyl diphosphate + Diphosphate  (cytosol)
   Genes: APP6_RS04685

16. all-trans-Heptaprenyltransferase (HETT), EC 2.5.1.90
   all-trans-Heptaprenyl diphosphate + Isopentenyl diphosphate => all-trans-Octaprenyl diphosphate + Diphosphate  (cytosol)
   Genes: APP6_RS04685

17. isopentenyl-diphosphateNAD(P)+ oxidoreductase (IPDPS2), EC 1.17.1.2
   1-hydroxy-2-methyl-2-(E)-butenyl 4-diphosphate + H+ + NADPH => H2O + Isopentenyl diphosphate + NADP+  (cytosol)
   Genes: WP_005602191.1 or APP6_RS07610

18. S-prenyl-L-cysteine:oxygen oxidoreductase (PCYSOR)
   H2O + O2 + Prenyl-L-cysteine => L-cysteine + Hydrogen peroxide + Prenal  (cytosol)
   Genes: msrA

19. solanesyl-diphosphate:4-hydroxybenzoate nonaprenyltransferase (SDPNPT)
   4-hydroxybenzoate + all-trans-Nonaprenyl diphosphate; solanesyl diphosphate <=> Nonaprenyl-4-hydroxybenzoate + Diphosphate  (cytosol)
   Genes: APP6_RS09640